One subsystem of SRR9205657.asm1 (Gibbons-Lab/2021_microbiome_course_data), a genome-scale metabolic model of an organism or community that the file does not name: 9 reactions and 16 genes.
The model file names no subsystems; reactions are grouped by the subsystem or pathway that their identifiers have in BiGG, VMH, KEGG or MetaCyc, so a group may be only a fragment of its pathway.

- L-Glutamine + H2O → L-Glutamate + Ammonium in the periplasm. Glutaminase (EC 1.4.1.13, 1.4.7.1, 3.5.1.2, 3.5.1.38, 4.3.3.6, 6.3.4.2, 6.3.5.2, 6.3.5.4, 6.3.5.5), encoded by k141_4_84 or k141_78_28. Rhea 15889, 15890; KEGG R00256; MetaNetX MNXR100030.
- N-Acetyl-D-glucosamine 1-phosphate + H+ + UTP ⇌ Diphosphate + UDP-N-acetyl-D-galactosamine in the cytosol. UDP N acetylglucosamine diphosphorylase (EC 2.7.7.23), no gene assigned. MetaNetX MNXR105047.
- ATP + L-Glutamate + Ammonium → ADP + L-Glutamine + H+ + Phosphate in the cytosol. Glutamine synthetase (EC 6.3.1.2), encoded by k141_66_16. Rhea 16169, 16170; KEGG R00253; MetaNetX MNXR100024.
- L-Glutamine + H2O → L-Glutamate + Ammonium in the cytosol. Glutaminase (EC 1.4.1.13, 1.4.7.1, 3.5.1.2, 3.5.1.38, 4.3.3.6, 6.3.4.2, 6.3.5.2, 6.3.5.4, 6.3.5.5), encoded by k141_111_139 or k141_4_84 or k141_66_33 or k141_72_40 or k141_72_51 or k141_78_35 or k141_78_61 or k141_78_62. Rhea 15889, 15890; KEGG R00256; MetaNetX MNXR100030.
- L-Glutamate + H+ → 4-Aminobutanoate + CO2 in the cytosol. Glutamate Decarboxylase (EC 4.1.1.15), encoded by k141_111_138 or k141_152_80. Rhea 17785, 17786; KEGG R00261; MetaNetX MNXR95942.
- L-Glutamate + H2O + NAD+ ⇌ 2-Oxoglutarate + H+ + NADH + Ammonium in the cytosol. Glutamate dehydrogenase  NAD (EC 1.4.1.2, 1.4.1.3, 1.4.1.4), encoded by k141_8_190. Rhea 15133, 15134; KEGG R00243; MetaNetX MNXR100085.
- L-Glutamate + H2O + NADP+ ⇌ 2-Oxoglutarate + H+ + NADPH + Ammonium in the cytosol. Glutamate dehydrogenase (NADP) (EC 1.4.1.13, 1.4.1.3, 1.4.1.4), encoded by k141_8_190 or (k141_72_40 and k141_78_58). Rhea 11612, 11613; KEGG R00248; MetaNetX MNXR100086.
- 2-Oxoglutarate + L-Glutamine + H+ + NADH → 2 L-Glutamate + NAD+ in the cytosol. Glutamate synthase  NADH2 (EC 1.4.1.14), encoded by k141_163_45 or k141_72_40 or k141_78_58 or (k141_78_57 and k141_78_58). Rhea 13753, 13754; KEGG R00093; MetaNetX MNXR100289.
- 2-Oxoglutarate + L-Glutamine + H+ + NADPH → 2 L-Glutamate + NADP+ in the cytosol. Glutamate synthase (NADPH) (EC 1.4.1.13), encoded by k141_163_45 or k141_72_40 or k141_78_58 or (k141_72_40 and k141_78_58) or (k141_78_57 and k141_78_58). Rhea 15501, 15502; KEGG R00114; MetaNetX MNXR100291.

Subsystem: Glutamate metabolism